uracil degradation III in an organism or community that the file does not name
Subsystem of sf301 (PaulineGHG/aucomana), a genome-scale metabolic model of an organism or community that the file does not name. It holds 3 reactions and 2 genes.

reaction | equation | compartment | EC | gene rule | PMID
3-hydroxypropionate dehydrogenase (NADP+) | 3-oxopropanoate + NADPH + H+ → 3-hydroxypropanoate + NADP+ | cytosol | - | SF1011 | -
cyanase | carbamate + 2 H+ → CO2 + ammonium | cytosol | - | - | -
pyrimidine oxygenase | uracil + dioxygen + FMNH2 + NADH → (Z)-3-ureidoacrylate + FMN + H2O + NAD+ + H+ | cytosol | - | SF1015 | -